One subsystem of output_orthofinder_from_sf301 (PaulineGHG/aucomana), a genome-scale metabolic model of an organism or community that the file does not name: 6 reactions and 8 genes.

- (S)-malate ⇌ H2O + fumarate in the cytosol. fumarase B, fumarate hydratase Class I, encoded by (ECIAI1_1663) or (ECIAI1_1662) or (ECIAI1_4352).
- phosphoenolpyruvate + hydrogencarbonate → phosphate + oxaloacetate in the cytosol. phosphoenolpyruvate carboxylase, encoded by ECIAI1_4164.
- acetyl-CoA + H2O + oxaloacetate → citrate + CoA + H+ in the cytosol. citrate synthase, encoded by ECIAI1_0694.
- citrate ⇌ cis-aconitate + H2O in the cytosol. aconitate hydrase B, encoded by (ECIAI1_0116) or (ECIAI1_1299).
- cis-aconitate + H2O ⇌ D-threo-isocitrate in the cytosol. cis-aconitate hydratase, encoded by (ECIAI1_0116) or (ECIAI1_1299).
- D-threo-isocitrate + NADP+ ⇌ 2-oxoglutarate + CO2 + NADPH in the cytosol. isocitrate dehydrogenase, encoded by ECIAI1_1174.

Genes: ECIAI1_0116, ECIAI1_1299, ECIAI1_0694, ECIAI1_1663, ECIAI1_1662, ECIAI1_4352, ECIAI1_1174, ECIAI1_4164

Subsystem: partial TCA cycle (obligate autotrophs)